modelPP_Amylase (edkerk/pcSecYeastSpecies): Reactions with no subsystem (part 69 of 129)
Organism: Komagataella phaffii GS115
18092 reactions and 849 genes.

12132. PAS chr2-1 0759 M9 cycle accumulation (PAS_chr2-1_0759_cycle_accumulation)
   PAS_chr2-1_0759_M9_misf -> PAS_chr2-1_0759_M9_misf2  (endoplasmic reticulum)

12133. PAS chr2-1 0759 M9 cycle accumulation sec acc kar2p complex (PAS_chr2-1_0759_cycle_accumulation_sec_acc_Kar2p_complex)
   110 ATP + 110 H2O + PAS_chr2-1_0759_M9_misf2 -> 110 ADP + 110 Phosphate + 110 H+ + PAS_chr2-1_0759_M9_misfolding_acc  (endoplasmic reticulum)

12134. PAS_chr2-1_0767 folding into c (PAS_chr2-1_0767_folding_c)
   PAS_chr2-1_0767_peptide -> PAS_chr2-1_0767_folding  (cytoplasm)

12135. PAS_chr2-1_0767 Misfolding (PAS_chr2-1_0767_misfold_c)
   PAS_chr2-1_0767_folding -> PAS_chr2-1_0767_misfolding  (cytoplasm)

12136. PAS_chr2-1_0767 Misfolding (PAS_chr2-1_0767_degradation_misfolding_c)
   PAS_chr2-1_0767_misfolding -> PAS_chr2-1_0767_subunit  (cytoplasm)

12137. r_PAS_chr2-1_0767_subunit_degradation
   868 H2O + 868 ATP + PAS_chr2-1_0767_subunit -> 868 H+ + 868 Phosphate + 10 L-Glutamine + 43 L-Glutamate + 868 ADP + 5 L-Methionine + 43 L-Serine + 48 L-Alanine + 42 L-Aspartate + 57 Glycine + 25 L-Asparagine + 33 L-Arginine + 14 L-Tryptophan + 25 L-Phenylalanine + 39 L-Lysine + 27 L-Tyrosine + 41 L-Threonine + 4 L-Cysteine + 57 L-Leucine + 16 L-Histidine + 57 L-Valine + 40 L-Proline + 43 L-Isoleucine  (cytoplasm)

12138. PAS_chr2-1_0769 folding into c (PAS_chr2-1_0769_folding_c)
   PAS_chr2-1_0769_peptide -> PAS_chr2-1_0769_folding  (cytoplasm)

12139. PAS_chr2-1_0769 Misfolding (PAS_chr2-1_0769_misfold_c)
   PAS_chr2-1_0769_folding -> PAS_chr2-1_0769_misfolding  (cytoplasm)

12140. PAS_chr2-1_0769 Misfolding (PAS_chr2-1_0769_degradation_misfolding_c)
   PAS_chr2-1_0769_misfolding -> PAS_chr2-1_0769_subunit  (cytoplasm)

12141. r_PAS_chr2-1_0769_subunit_degradation
   656 H2O + 656 ATP + PAS_chr2-1_0769_subunit -> 656 H+ + 656 Phosphate + 17 L-Glutamine + 32 L-Glutamate + 656 ADP + 17 L-Methionine + 33 L-Serine + 42 L-Alanine + 28 L-Aspartate + 35 Glycine + 28 L-Asparagine + 23 L-Arginine + 3 L-Tryptophan + 13 L-Phenylalanine + 31 L-Lysine + 16 L-Tyrosine + 29 L-Threonine + 5 L-Cysteine + 35 L-Leucine + 12 L-Histidine + 44 L-Valine + 20 L-Proline + 43 L-Isoleucine  (cytoplasm)

12142. PAS_chr2-1_0770 folding into c (PAS_chr2-1_0770_folding_c)
   PAS_chr2-1_0770_peptide -> PAS_chr2-1_0770_folding  (cytoplasm)

12143. PAS_chr2-1_0770 Misfolding (PAS_chr2-1_0770_misfold_c)
   PAS_chr2-1_0770_folding -> PAS_chr2-1_0770_misfolding  (cytoplasm)

12144. PAS_chr2-1_0770 Misfolding (PAS_chr2-1_0770_degradation_misfolding_c)
   PAS_chr2-1_0770_misfolding -> PAS_chr2-1_0770_subunit  (cytoplasm)

12145. r_PAS_chr2-1_0770_subunit_degradation
   629 H2O + 629 ATP + PAS_chr2-1_0770_subunit -> 629 H+ + 629 Phosphate + 22 L-Glutamine + 23 L-Glutamate + 629 ADP + 13 L-Methionine + 30 L-Serine + 23 L-Alanine + 33 L-Aspartate + 25 Glycine + 18 L-Asparagine + 28 L-Arginine + 3 L-Tryptophan + 17 L-Phenylalanine + 22 L-Lysine + 12 L-Tyrosine + 39 L-Threonine + 7 L-Cysteine + 58 L-Leucine + 16 L-Histidine + 32 L-Valine + 22 L-Proline + 42 L-Isoleucine  (cytoplasm)

12146. PAS_chr2-1_0771 folding into c (PAS_chr2-1_0771_folding_c)
   PAS_chr2-1_0771_peptide -> PAS_chr2-1_0771_folding  (cytoplasm)

12147. PAS_chr2-1_0771 Misfolding (PAS_chr2-1_0771_misfold_c)
   PAS_chr2-1_0771_folding -> PAS_chr2-1_0771_misfolding  (cytoplasm)

12148. PAS_chr2-1_0771 Misfolding (PAS_chr2-1_0771_degradation_misfolding_c)
   PAS_chr2-1_0771_misfolding -> PAS_chr2-1_0771_subunit  (cytoplasm)

12149. r_PAS_chr2-1_0771_subunit_degradation
   776 H2O + 776 ATP + PAS_chr2-1_0771_subunit -> 776 H+ + 776 Phosphate + 18 L-Glutamine + 37 L-Glutamate + 776 ADP + 15 L-Methionine + 51 L-Serine + 42 L-Alanine + 35 L-Aspartate + 39 Glycine + 25 L-Asparagine + 29 L-Arginine + 9 L-Tryptophan + 29 L-Phenylalanine + 36 L-Lysine + 25 L-Tyrosine + 40 L-Threonine + 6 L-Cysteine + 49 L-Leucine + 14 L-Histidine + 30 L-Valine + 26 L-Proline + 43 L-Isoleucine  (cytoplasm)

12150. PAS_chr2-1_0775 folding into c (PAS_chr2-1_0775_folding_c)
   PAS_chr2-1_0775_peptide -> PAS_chr2-1_0775_folding  (cytoplasm)

12151. PAS_chr2-1_0775 Misfolding (PAS_chr2-1_0775_misfold_c)
   PAS_chr2-1_0775_folding -> PAS_chr2-1_0775_misfolding  (cytoplasm)

12152. PAS_chr2-1_0775 Misfolding (PAS_chr2-1_0775_degradation_misfolding_c)
   PAS_chr2-1_0775_misfolding -> PAS_chr2-1_0775_subunit  (cytoplasm)

12153. r_PAS_chr2-1_0775_subunit_degradation
   465 H2O + 465 ATP + PAS_chr2-1_0775_subunit -> 465 H+ + 465 Phosphate + 12 L-Glutamine + 17 L-Glutamate + 465 ADP + 7 L-Methionine + 29 L-Serine + 18 L-Alanine + 24 L-Aspartate + 19 Glycine + 23 L-Asparagine + 17 L-Arginine + 3 L-Tryptophan + 16 L-Phenylalanine + 23 L-Lysine + 19 L-Tyrosine + 13 L-Threonine + 5 L-Cysteine + 45 L-Leucine + 10 L-Histidine + 21 L-Valine + 13 L-Proline + 25 L-Isoleucine  (cytoplasm)

12154. PAS_chr2-1_0777 folding into c (PAS_chr2-1_0777_folding_c)
   PAS_chr2-1_0777_peptide -> PAS_chr2-1_0777_folding  (cytoplasm)

12155. PAS_chr2-1_0777 Misfolding (PAS_chr2-1_0777_misfold_c)
   PAS_chr2-1_0777_folding -> PAS_chr2-1_0777_misfolding  (cytoplasm)

12156. PAS_chr2-1_0777 Misfolding (PAS_chr2-1_0777_degradation_misfolding_c)
   PAS_chr2-1_0777_misfolding -> PAS_chr2-1_0777_subunit  (cytoplasm)

12157. r_PAS_chr2-1_0777_subunit_degradation
   465 H2O + 465 ATP + PAS_chr2-1_0777_subunit -> 465 H+ + 465 Phosphate + 13 L-Glutamine + 23 L-Glutamate + 465 ADP + 7 L-Methionine + 21 L-Serine + 13 L-Alanine + 13 L-Aspartate + 23 Glycine + 24 L-Asparagine + 24 L-Arginine + 4 L-Tryptophan + 9 L-Phenylalanine + 26 L-Lysine + 18 L-Tyrosine + 24 L-Threonine + 11 L-Cysteine + 30 L-Leucine + 11 L-Histidine + 20 L-Valine + 17 L-Proline + 28 L-Isoleucine  (cytoplasm)

12158. PAS_chr2-1_0778 signal peptide recognition (PAS_chr2-1_0778_co_translation_TC_sec_SRPC_complex)
   PAS_chr2-1_0778_peptide -> PAS_chr2-1_0778_translocate_1  (cytoplasm)

12159. PAS_chr2-1_0778 signal peptide recognition (PAS_chr2-1_0778_co_translation_TC_sec_SRC_complex)
   PAS_chr2-1_0778_translocate_1 -> PAS_chr2-1_0778_translocate_2  (cytoplasm)

12160. Biding of PAS_chr2-1_0778-SRPC-SRC to the translocator SEC61C SRCPC and SRC dissociation (PAS_chr2-1_0778_co_translation_TC_sec_SEC61C_complex)
   2 H2O + 2 GTP + PAS_chr2-1_0778_translocate_2 -> H+ + 2 Phosphate + 2 GDP + PAS_chr2-1_0778_translocate_3  (cytoplasm)

12161. Biding of PAS_chr2-1_0778-SRPC-SRC to the translocator SEC61C alternative SRCPC and SRC dissociation (PAS_chr2-1_0778_co_translation_TC_sec_SSH1C_complex)
   2 H2O + 2 GTP + PAS_chr2-1_0778_translocate_2 -> H+ + 2 Phosphate + 2 GDP + PAS_chr2-1_0778_translocate_3  (cytoplasm)

12162. PAS_chr2-1_0778_ERNG_NG_OSTC_complex ER N-glycosylation (PAS_chr2-1_0778_ERNG_NG_sec_OSTC_complex)
   (Glc)3(GlcNAc)2(Man)9(PP-Dol)1 + PAS_chr2-1_0778 -> Dolichyl phosphate + PAS_chr2-1_0778_G3M9  (endoplasmic reticulum)

12163. PAS_chr2-1_0778_ERNG_FLI_NG_Cwh41p_complex ER Glycan trimming I (PAS_chr2-1_0778_ERNG_FLI_NG_sec_Cwh41p_complex)
   H2O + PAS_chr2-1_0778_G3M9 -> D-Glucose + PAS_chr2-1_0778_G2M9  (endoplasmic reticulum)

12164. PAS_chr2-1_0778_ERNG_FLII_NG_Rot2p_complex ER Glycan trimming II (PAS_chr2-1_0778_ERNG_FLII_NG_sec_Rot2p_complex)
   H2O + PAS_chr2-1_0778_G2M9 -> D-Glucose + PAS_chr2-1_0778_G1M9  (endoplasmic reticulum)

12165. PAS_chr2-1_0778_ERNG_FLIII_NG_Rot2p_complex ER Glycan trimming III (PAS_chr2-1_0778_ERNG_FLIII_NG_sec_Rot2p_complex)
   H2O + PAS_chr2-1_0778_G1M9 -> D-Glucose + PAS_chr2-1_0778_M9  (endoplasmic reticulum)

12166. PAS_chr2-1_0778_ERNG_FLIV_NG_Mns1p_complex ER demanosylation I (PAS_chr2-1_0778_ERNG_FLIV_NG_sec_Mns1p_complex)
   H2O + PAS_chr2-1_0778_M9 -> D-Mannose + PAS_chr2-1_0778_M8  (endoplasmic reticulum)

12167. PAS_chr2-1_0778_M8_s_COPII_normal_ERGL1A_sec_Sec12p_Sar1p_Sec23p_Sec24p_Erv29p_Bet1p_Bos1p_complex Pre budding complex forming for soluble proteins (PAS_chr2-1_0778_COPII_normal_ERGL1A_sec_Sec12p_Sar1p_Sec23p_Sec24p_Erv29p_Bet1p_Bos1p_complex)
   H2O + GTP + PAS_chr2-1_0778_M8 -> Phosphate + H+ + GDP + PAS_chr2-1_0778_M8_COP_coated  (endoplasmic reticulum)

12168. PAS_chr2-1_0778_M8_s_COPII_normal_ERGL1A_sec_Sec12p_Sar1p_Shl23p_Lst1p_Erv29p_Bet1p_Bos1p_complex Pre budding complex forming for soluble proteins (PAS_chr2-1_0778_COPII_normal_ERGL1A_sec_Sec12p_Sar1p_Shl23p_Lst1p_Erv29p_Bet1p_Bos1p_complex)
   H2O + GTP + PAS_chr2-1_0778_M8 -> Phosphate + H+ + GDP + PAS_chr2-1_0778_M8_COP_coated  (endoplasmic reticulum)

12169. PAS chr2-1 0778 M9 ERAD misfold sec Kar2p complex (PAS_chr2-1_0778_misfold_ERAD_sec_Kar2p_complex)
   23 ATP + 23 H2O + PAS_chr2-1_0778_M9 -> 23 ADP + 23 Phosphate + 23 H+ + PAS_chr2-1_0778_M9_misf  (endoplasmic reticulum)

12170. PAS chr2-1 0778 M9 ERAD2B (PAS_chr2-1_0778_ERAD2B)
   PAS_chr2-1_0778_M9_misf -> PAS_chr2-1_0778_M9_misf_G1  (endoplasmic reticulum)

12171. PAS_chr2-1_0778_M9_ER demanosylation_s_ERAD3A_sec_Mns1p_complex (PAS_chr2-1_0778_ERAD3A_sec_Mns1p_complex)
   H2O + PAS_chr2-1_0778_M9_misf_G1 -> D-Mannose + PAS_chr2-1_0778_M9_misf_G2  (endoplasmic reticulum)

12172. PAS_chr2-1_0778_M9_ERNG_FL_NG_Htm1p_Pdi1P complex ER demanosylation (PAS_chr2-1_0778_ERAD4A_sec_Mnl1p_Pdi1p_complex)
   H2O + PAS_chr2-1_0778_M9_misf_G2 -> D-Mannose + PAS_chr2-1_0778_M9_misf_G3  (endoplasmic reticulum)

12173. PAS chr2-1 0778 M9 GPImisfoldII (PAS_chr2-1_0778_ERAD5B)
   PAS_chr2-1_0778_M9_misf_G3 -> PAS_chr2-1_0778_M9_misf_G4  (endoplasmic reticulum)

12174. PAS_chr2-1_0778_M9_Survaliancecplx formation of misfoled protein_Yos9p_Hrd3p_Hrd1p_Usa1p_Der1p (PAS_chr2-1_0778_ERADL_sec_Ubc6p_Ubc7p_Yos9p_Hrd1p_Hrd3p_Der1p_Usa1p_complex)
   PAS_chr2-1_0778_M9_misf_G4 -> PAS_chr2-1_0778_M9_misf_G5  (endoplasmic reticulum)

12175. PAS chr2-1 0778 M9 cycle accumulation (PAS_chr2-1_0778_cycle_accumulation)
   PAS_chr2-1_0778_M9_misf -> PAS_chr2-1_0778_M9_misf2  (endoplasmic reticulum)

12176. PAS chr2-1 0778 M9 cycle accumulation sec acc kar2p complex (PAS_chr2-1_0778_cycle_accumulation_sec_acc_Kar2p_complex)
   230 ATP + 230 H2O + PAS_chr2-1_0778_M9_misf2 -> 230 ADP + 230 Phosphate + 230 H+ + PAS_chr2-1_0778_M9_misfolding_acc  (endoplasmic reticulum)

12177. PAS_chr2-1_0785 folding into c (PAS_chr2-1_0785_folding_c)
   PAS_chr2-1_0785_peptide -> PAS_chr2-1_0785_folding  (cytoplasm)

12178. PAS_chr2-1_0785 Misfolding (PAS_chr2-1_0785_misfold_c)
   PAS_chr2-1_0785_folding -> PAS_chr2-1_0785_misfolding  (cytoplasm)

12179. PAS_chr2-1_0785 Misfolding (PAS_chr2-1_0785_degradation_misfolding_c)
   PAS_chr2-1_0785_misfolding -> PAS_chr2-1_0785_subunit  (cytoplasm)

12180. r_PAS_chr2-1_0785_subunit_degradation
   911 H2O + 911 ATP + PAS_chr2-1_0785_subunit -> 911 H+ + 911 Phosphate + 28 L-Glutamine + 44 L-Glutamate + 911 ADP + 9 L-Methionine + 43 L-Serine + 50 L-Alanine + 38 L-Aspartate + 47 Glycine + 31 L-Asparagine + 25 L-Arginine + 10 L-Tryptophan + 22 L-Phenylalanine + 61 L-Lysine + 29 L-Tyrosine + 45 L-Threonine + 9 L-Cysteine + 66 L-Leucine + 14 L-Histidine + 56 L-Valine + 22 L-Proline + 53 L-Isoleucine  (cytoplasm)

12181. PAS_chr2-1_0787 signal peptide recognition (PAS_chr2-1_0787_co_translation_TC_sec_SRPC_complex)
   PAS_chr2-1_0787_peptide -> PAS_chr2-1_0787_translocate_1  (cytoplasm)

12182. PAS_chr2-1_0787 signal peptide recognition (PAS_chr2-1_0787_co_translation_TC_sec_SRC_complex)
   PAS_chr2-1_0787_translocate_1 -> PAS_chr2-1_0787_translocate_2  (cytoplasm)

12183. Biding of PAS_chr2-1_0787-SRPC-SRC to the translocator SEC61C SRCPC and SRC dissociation (PAS_chr2-1_0787_co_translation_TC_sec_SEC61C_complex)
   2 H2O + 2 GTP + PAS_chr2-1_0787_translocate_2 -> H+ + 2 Phosphate + 2 GDP + PAS_chr2-1_0787_translocate_3  (cytoplasm)

12184. Biding of PAS_chr2-1_0787-SRPC-SRC to the translocator SEC61C alternative SRCPC and SRC dissociation (PAS_chr2-1_0787_co_translation_TC_sec_SSH1C_complex)
   2 H2O + 2 GTP + PAS_chr2-1_0787_translocate_2 -> H+ + 2 Phosphate + 2 GDP + PAS_chr2-1_0787_translocate_3  (cytoplasm)

12185. PAS_chr2-1_0787_OG_EROG_Pmt2p_Pmt5p_Pmt1p_Pmt6p_Pmt4p_complex ER O-glycosylation (PAS_chr2-1_0787_OG_EROG_sec_Pmt2p_Pmt5p_Pmt1p_Pmt6p_Pmt4p_complex)
   Dolichyl phosphate D-mannose + PAS_chr2-1_0787 -> Dolichyl phosphate + PAS_chr2-1_0787_OG_M1  (endoplasmic reticulum)

12186. PAS_chr2-1_0787_OG_M1_ERNG_NG_OSTC_complex ER N-glycosylation (PAS_chr2-1_0787_ERNG_NG_sec_OSTC_complex)
   8 (Glc)3(GlcNAc)2(Man)9(PP-Dol)1 + PAS_chr2-1_0787_OG_M1 -> 8 Dolichyl phosphate + PAS_chr2-1_0787_OG_M1_G3M9  (endoplasmic reticulum)

12187. PAS_chr2-1_0787_OG_M1_ERNG_FLI_NG_Cwh41p_complex ER Glycan trimming I (PAS_chr2-1_0787_ERNG_FLI_NG_sec_Cwh41p_complex)
   8 H2O + PAS_chr2-1_0787_OG_M1_G3M9 -> 8 D-Glucose + PAS_chr2-1_0787_OG_M1_G2M9  (endoplasmic reticulum)

12188. PAS_chr2-1_0787_OG_M1_ERNG_FLII_NG_Rot2p_complex ER Glycan trimming II (PAS_chr2-1_0787_ERNG_FLII_NG_sec_Rot2p_complex)
   8 H2O + PAS_chr2-1_0787_OG_M1_G2M9 -> 8 D-Glucose + PAS_chr2-1_0787_OG_M1_G1M9  (endoplasmic reticulum)

12189. PAS_chr2-1_0787_OG_M1_ERNG_FLIII_NG_Rot2p_complex ER Glycan trimming III (PAS_chr2-1_0787_ERNG_FLIII_NG_sec_Rot2p_complex)
   8 H2O + PAS_chr2-1_0787_OG_M1_G1M9 -> 8 D-Glucose + PAS_chr2-1_0787_OG_M1_M9  (endoplasmic reticulum)

12190. PAS_chr2-1_0787_OG_M1_ERNG_FLIV_NG_Mns1p_complex ER demanosylation I (PAS_chr2-1_0787_ERNG_FLIV_NG_sec_Mns1p_complex)
   8 H2O + PAS_chr2-1_0787_OG_M1_M9 -> 8 D-Mannose + PAS_chr2-1_0787_OG_M1_M8  (endoplasmic reticulum)

12191. PAS_chr2-1_0787_OG_M1_M8_COPII_TransM_ERGL1B_sec_Sec12p_Sar1p_Sec23p_Sec24p_Bet1p_Bos1p_complex Pre budding complex forming for soluble proteins (PAS_chr2-1_0787_COPII_TransM_ERGL1B_sec_Sec12p_Sar1p_Sec23p_Sec24p_Bet1p_Bos1p_complex)
   H2O + GTP + PAS_chr2-1_0787_OG_M1_M8 -> Phosphate + H+ + GDP + PAS_chr2-1_0787_OG_M1_M8_COP_coated  (endoplasmic reticulum)

12192. PAS_chr2-1_0787_OG_M1_M8_COPII_TransM_ERGL1B_sec_Sec12p_Sar1p_Shl23p_Lst1p_Bet1p_Bos1p_complex Pre budding complex forming for soluble proteins (PAS_chr2-1_0787_COPII_TransM_ERGL1B_sec_Sec12p_Sar1p_Shl23p_Lst1p_Bet1p_Bos1p_complex)
   H2O + GTP + PAS_chr2-1_0787_OG_M1_M8 -> Phosphate + H+ + GDP + PAS_chr2-1_0787_OG_M1_M8_COP_coated  (endoplasmic reticulum)

12193. PAS chr2-1 0787 OG M1 M9 ERAD misfold sec Kar2p complex (PAS_chr2-1_0787_misfold_ERAD_sec_Kar2p_complex)
   16 ATP + 16 H2O + PAS_chr2-1_0787_OG_M1_M9 -> 16 ADP + 16 Phosphate + 16 H+ + PAS_chr2-1_0787_OG_M1_M9_misf  (endoplasmic reticulum)

12194. PAS chr2-1 0787 OG M1 M9 ERAD2B (PAS_chr2-1_0787_ERAD2B)
   PAS_chr2-1_0787_OG_M1_M9_misf -> PAS_chr2-1_0787_OG_M1_M9_misf_G1  (endoplasmic reticulum)

12195. PAS_chr2-1_0787_OG_M1_M9_ER demanosylation_s_ERAD3A_sec_Mns1p_complex (PAS_chr2-1_0787_ERAD3A_sec_Mns1p_complex)
   8 H2O + PAS_chr2-1_0787_OG_M1_M9_misf_G1 -> 8 D-Mannose + PAS_chr2-1_0787_OG_M1_M9_misf_G2  (endoplasmic reticulum)

12196. PAS_chr2-1_0787_OG_M1_M9_ERNG_FL_NG_Htm1p_Pdi1P complex ER demanosylation (PAS_chr2-1_0787_ERAD4A_sec_Mnl1p_Pdi1p_complex)
   8 H2O + PAS_chr2-1_0787_OG_M1_M9_misf_G2 -> 8 D-Mannose + PAS_chr2-1_0787_OG_M1_M9_misf_G3  (endoplasmic reticulum)

12197. PAS chr2-1 0787 OG M1 M9 GPImisfoldII (PAS_chr2-1_0787_ERAD5B)
   PAS_chr2-1_0787_OG_M1_M9_misf_G3 -> PAS_chr2-1_0787_OG_M1_M9_misf_G4  (endoplasmic reticulum)

12198. PAS_chr2-1_0787_OG_M1_M9_Survaliancecplx formation of misfoled protein_Yos9p_Hrd3p_Hrd1p_Usa1p_Der1p (PAS_chr2-1_0787_ERADL_sec_Ubc6p_Ubc7p_Yos9p_Hrd1p_Hrd3p_Der1p_Usa1p_complex)
   PAS_chr2-1_0787_OG_M1_M9_misf_G4 -> PAS_chr2-1_0787_OG_M1_M9_misf_G5  (endoplasmic reticulum)

12199. PAS chr2-1 0787 OG M1 M9 cycle accumulation (PAS_chr2-1_0787_cycle_accumulation)
   PAS_chr2-1_0787_OG_M1_M9_misf -> PAS_chr2-1_0787_OG_M1_M9_misf2  (endoplasmic reticulum)

12200. PAS chr2-1 0787 OG M1 M9 cycle accumulation sec acc kar2p complex (PAS_chr2-1_0787_cycle_accumulation_sec_acc_Kar2p_complex)
   160 ATP + 160 H2O + PAS_chr2-1_0787_OG_M1_M9_misf2 -> 160 ADP + 160 Phosphate + 160 H+ + PAS_chr2-1_0787_OG_M1_M9_misfolding_acc  (endoplasmic reticulum)

12201. PAS_chr2-1_0794_Post_translation_PSTA_sec_RAC_complex
   PAS_chr2-1_0794_peptide -> PAS_chr2-1_0794_translocate_1  (cytoplasm)

12202. PAS_chr2-1_0794_Post_translation_PSTA_sec_Ssa1_Ydj1_Snl1_complex
   H2O + ATP + PAS_chr2-1_0794_translocate_1 -> H+ + Phosphate + ADP + PAS_chr2-1_0794_translocate_2  (cytoplasm)

12203. PAS_chr2-1_0794_Post_translation_PSTA_sec_SEC61SEC63C_complex
   PAS_chr2-1_0794_translocate_2 -> PAS_chr2-1_0794_translocate_3  (cytoplasm)

12204. PAS_chr2-1_0807_Post_translation_PSTA_sec_RAC_complex
   PAS_chr2-1_0807_peptide -> PAS_chr2-1_0807_translocate_1  (cytoplasm)

12205. PAS_chr2-1_0807_Post_translation_PSTA_sec_Ssa1_Ydj1_Snl1_complex
   H2O + ATP + PAS_chr2-1_0807_translocate_1 -> H+ + Phosphate + ADP + PAS_chr2-1_0807_translocate_2  (cytoplasm)

12206. PAS_chr2-1_0807_Post_translation_PSTA_sec_SEC61SEC63C_complex
   PAS_chr2-1_0807_translocate_2 -> PAS_chr2-1_0807_translocate_3  (cytoplasm)

12207. PAS_chr2-1_0807_ERNG_NG_OSTC_complex ER N-glycosylation (PAS_chr2-1_0807_ERNG_NG_sec_OSTC_complex)
   2 (Glc)3(GlcNAc)2(Man)9(PP-Dol)1 + PAS_chr2-1_0807 -> 2 Dolichyl phosphate + PAS_chr2-1_0807_G3M9  (endoplasmic reticulum)

12208. PAS_chr2-1_0807_ERNG_FLI_NG_Cwh41p_complex ER Glycan trimming I (PAS_chr2-1_0807_ERNG_FLI_NG_sec_Cwh41p_complex)
   2 H2O + PAS_chr2-1_0807_G3M9 -> 2 D-Glucose + PAS_chr2-1_0807_G2M9  (endoplasmic reticulum)

12209. PAS_chr2-1_0807_ERNG_FLII_NG_Rot2p_complex ER Glycan trimming II (PAS_chr2-1_0807_ERNG_FLII_NG_sec_Rot2p_complex)
   2 H2O + PAS_chr2-1_0807_G2M9 -> 2 D-Glucose + PAS_chr2-1_0807_G1M9  (endoplasmic reticulum)

12210. PAS_chr2-1_0807_ERNG_FLIII_NG_Rot2p_complex ER Glycan trimming III (PAS_chr2-1_0807_ERNG_FLIII_NG_sec_Rot2p_complex)
   2 H2O + PAS_chr2-1_0807_G1M9 -> 2 D-Glucose + PAS_chr2-1_0807_M9  (endoplasmic reticulum)

12211. PAS_chr2-1_0807_ERNG_FLIV_NG_Mns1p_complex ER demanosylation I (PAS_chr2-1_0807_ERNG_FLIV_NG_sec_Mns1p_complex)
   2 H2O + PAS_chr2-1_0807_M9 -> 2 D-Mannose + PAS_chr2-1_0807_M8  (endoplasmic reticulum)

12212. PAS_chr2-1_0807_M8_COPII_TransM_ERGL1B_sec_Sec12p_Sar1p_Sec23p_Sec24p_Bet1p_Bos1p_complex Pre budding complex forming for soluble proteins (PAS_chr2-1_0807_COPII_TransM_ERGL1B_sec_Sec12p_Sar1p_Sec23p_Sec24p_Bet1p_Bos1p_complex)
   H2O + GTP + PAS_chr2-1_0807_M8 -> Phosphate + H+ + GDP + PAS_chr2-1_0807_M8_COP_coated  (endoplasmic reticulum)

12213. PAS_chr2-1_0807_M8_COPII_TransM_ERGL1B_sec_Sec12p_Sar1p_Shl23p_Lst1p_Bet1p_Bos1p_complex Pre budding complex forming for soluble proteins (PAS_chr2-1_0807_COPII_TransM_ERGL1B_sec_Sec12p_Sar1p_Shl23p_Lst1p_Bet1p_Bos1p_complex)
   H2O + GTP + PAS_chr2-1_0807_M8 -> Phosphate + H+ + GDP + PAS_chr2-1_0807_M8_COP_coated  (endoplasmic reticulum)

12214. PAS chr2-1 0807 M9 ERAD misfold sec Kar2p complex (PAS_chr2-1_0807_misfold_ERAD_sec_Kar2p_complex)
   41 ATP + 41 H2O + PAS_chr2-1_0807_M9 -> 41 ADP + 41 Phosphate + 41 H+ + PAS_chr2-1_0807_M9_misf  (endoplasmic reticulum)

12215. PAS chr2-1 0807 M9 ERAD2B (PAS_chr2-1_0807_ERAD2B)
   PAS_chr2-1_0807_M9_misf -> PAS_chr2-1_0807_M9_misf_G1  (endoplasmic reticulum)

12216. PAS_chr2-1_0807_M9_ER demanosylation_s_ERAD3A_sec_Mns1p_complex (PAS_chr2-1_0807_ERAD3A_sec_Mns1p_complex)
   2 H2O + PAS_chr2-1_0807_M9_misf_G1 -> 2 D-Mannose + PAS_chr2-1_0807_M9_misf_G2  (endoplasmic reticulum)

12217. PAS_chr2-1_0807_M9_ERNG_FL_NG_Htm1p_Pdi1P complex ER demanosylation (PAS_chr2-1_0807_ERAD4A_sec_Mnl1p_Pdi1p_complex)
   2 H2O + PAS_chr2-1_0807_M9_misf_G2 -> 2 D-Mannose + PAS_chr2-1_0807_M9_misf_G3  (endoplasmic reticulum)

12218. PAS chr2-1 0807 M9 GPImisfoldII (PAS_chr2-1_0807_ERAD5B)
   PAS_chr2-1_0807_M9_misf_G3 -> PAS_chr2-1_0807_M9_misf_G4  (endoplasmic reticulum)

12219. PAS_chr2-1_0807_M9_Survaliancecplx formation of misfoled protein_Yos9p_Hrd3p_Hrd1p_Usa1p_Der1p (PAS_chr2-1_0807_ERADL_sec_Ubc6p_Ubc7p_Yos9p_Hrd1p_Hrd3p_Der1p_Usa1p_complex)
   PAS_chr2-1_0807_M9_misf_G4 -> PAS_chr2-1_0807_M9_misf_G5  (endoplasmic reticulum)

12220. PAS chr2-1 0807 M9 cycle accumulation (PAS_chr2-1_0807_cycle_accumulation)
   PAS_chr2-1_0807_M9_misf -> PAS_chr2-1_0807_M9_misf2  (endoplasmic reticulum)

12221. PAS chr2-1 0807 M9 cycle accumulation sec acc kar2p complex (PAS_chr2-1_0807_cycle_accumulation_sec_acc_Kar2p_complex)
   410 ATP + 410 H2O + PAS_chr2-1_0807_M9_misf2 -> 410 ADP + 410 Phosphate + 410 H+ + PAS_chr2-1_0807_M9_misfolding_acc  (endoplasmic reticulum)

12222. PAS_chr2-1_0850_Post_translation_PSTA_sec_RAC_complex
   PAS_chr2-1_0850_peptide -> PAS_chr2-1_0850_translocate_1  (cytoplasm)

12223. PAS_chr2-1_0850_Post_translation_PSTA_sec_Ssa1_Ydj1_Snl1_complex
   H2O + ATP + PAS_chr2-1_0850_translocate_1 -> H+ + Phosphate + ADP + PAS_chr2-1_0850_translocate_2  (cytoplasm)

12224. PAS_chr2-1_0850_Post_translation_PSTA_sec_SEC61SEC63C_complex
   PAS_chr2-1_0850_translocate_2 -> PAS_chr2-1_0850_translocate_3  (cytoplasm)

12225. PAS_chr2-1_0870 folding into c (PAS_chr2-1_0870_folding_c)
   PAS_chr2-1_0870_peptide -> PAS_chr2-1_0870_folding  (cytoplasm)

12226. PAS_chr2-1_0870 Misfolding (PAS_chr2-1_0870_misfold_c)
   PAS_chr2-1_0870_folding -> PAS_chr2-1_0870_misfolding  (cytoplasm)

12227. PAS_chr2-1_0870 Misfolding (PAS_chr2-1_0870_degradation_misfolding_c)
   PAS_chr2-1_0870_misfolding -> PAS_chr2-1_0870_subunit  (cytoplasm)

12228. r_PAS_chr2-1_0870_subunit_degradation
   843 H2O + 843 ATP + PAS_chr2-1_0870_subunit -> 843 H+ + 843 Phosphate + 28 L-Glutamine + 50 L-Glutamate + 843 ADP + 10 L-Methionine + 59 L-Serine + 20 L-Alanine + 45 L-Aspartate + 29 Glycine + 47 L-Asparagine + 32 L-Arginine + 7 L-Tryptophan + 27 L-Phenylalanine + 48 L-Lysine + 28 L-Tyrosine + 37 L-Threonine + 7 L-Cysteine + 74 L-Leucine + 16 L-Histidine + 28 L-Valine + 23 L-Proline + 35 L-Isoleucine  (cytoplasm)

12229. PAS_chr2-1_0871 folding into c (PAS_chr2-1_0871_folding_c)
   PAS_chr2-1_0871_peptide -> PAS_chr2-1_0871_folding  (cytoplasm)

12230. PAS_chr2-1_0871 Misfolding (PAS_chr2-1_0871_misfold_c)
   PAS_chr2-1_0871_folding -> PAS_chr2-1_0871_misfolding  (cytoplasm)

12231. PAS_chr2-1_0871 Misfolding (PAS_chr2-1_0871_degradation_misfolding_c)
   PAS_chr2-1_0871_misfolding -> PAS_chr2-1_0871_subunit  (cytoplasm)

12232. r_PAS_chr2-1_0871_subunit_degradation
   691 H2O + 691 ATP + PAS_chr2-1_0871_subunit -> 691 H+ + 691 Phosphate + 22 L-Glutamine + 35 L-Glutamate + 691 ADP + 10 L-Methionine + 41 L-Serine + 31 L-Alanine + 65 L-Aspartate + 31 Glycine + 28 L-Asparagine + 19 L-Arginine + 5 L-Tryptophan + 12 L-Phenylalanine + 37 L-Lysine + 6 L-Tyrosine + 33 L-Threonine + 4 L-Cysteine + 43 L-Leucine + 11 L-Histidine + 32 L-Valine + 32 L-Proline + 36 L-Isoleucine  (cytoplasm)

12233. PAS_chr2-1_0878_Post_translation_PSTA_sec_RAC_complex
   PAS_chr2-1_0878_peptide -> PAS_chr2-1_0878_translocate_1  (cytoplasm)

12234. PAS_chr2-1_0878_Post_translation_PSTA_sec_Ssa1_Ydj1_Snl1_complex
   H2O + ATP + PAS_chr2-1_0878_translocate_1 -> H+ + Phosphate + ADP + PAS_chr2-1_0878_translocate_2  (cytoplasm)

12235. PAS_chr2-1_0878_Post_translation_PSTA_sec_SEC61SEC63C_complex
   PAS_chr2-1_0878_translocate_2 -> PAS_chr2-1_0878_translocate_3  (cytoplasm)

12236. PAS_chr2-1_0878_ERNG_NG_OSTC_complex ER N-glycosylation (PAS_chr2-1_0878_ERNG_NG_sec_OSTC_complex)
   2 (Glc)3(GlcNAc)2(Man)9(PP-Dol)1 + PAS_chr2-1_0878 -> 2 Dolichyl phosphate + PAS_chr2-1_0878_G3M9  (endoplasmic reticulum)

12237. PAS_chr2-1_0878_ERNG_FLI_NG_Cwh41p_complex ER Glycan trimming I (PAS_chr2-1_0878_ERNG_FLI_NG_sec_Cwh41p_complex)
   2 H2O + PAS_chr2-1_0878_G3M9 -> 2 D-Glucose + PAS_chr2-1_0878_G2M9  (endoplasmic reticulum)

12238. PAS_chr2-1_0878_ERNG_FLII_NG_Rot2p_complex ER Glycan trimming II (PAS_chr2-1_0878_ERNG_FLII_NG_sec_Rot2p_complex)
   2 H2O + PAS_chr2-1_0878_G2M9 -> 2 D-Glucose + PAS_chr2-1_0878_G1M9  (endoplasmic reticulum)

12239. PAS_chr2-1_0878_ERNG_FLIII_NG_Rot2p_complex ER Glycan trimming III (PAS_chr2-1_0878_ERNG_FLIII_NG_sec_Rot2p_complex)
   2 H2O + PAS_chr2-1_0878_G1M9 -> 2 D-Glucose + PAS_chr2-1_0878_M9  (endoplasmic reticulum)

12240. PAS_chr2-1_0878_ERNG_FLIV_NG_Mns1p_complex ER demanosylation I (PAS_chr2-1_0878_ERNG_FLIV_NG_sec_Mns1p_complex)
   2 H2O + PAS_chr2-1_0878_M9 -> 2 D-Mannose + PAS_chr2-1_0878_M8  (endoplasmic reticulum)

12241. PAS_chr2-1_0878_M8_COPII_TransM_ERGL1B_sec_Sec12p_Sar1p_Sec23p_Sec24p_Bet1p_Bos1p_complex Pre budding complex forming for soluble proteins (PAS_chr2-1_0878_COPII_TransM_ERGL1B_sec_Sec12p_Sar1p_Sec23p_Sec24p_Bet1p_Bos1p_complex)
   H2O + GTP + PAS_chr2-1_0878_M8 -> Phosphate + H+ + GDP + PAS_chr2-1_0878_M8_COP_coated  (endoplasmic reticulum)

12242. PAS_chr2-1_0878_M8_COPII_TransM_ERGL1B_sec_Sec12p_Sar1p_Shl23p_Lst1p_Bet1p_Bos1p_complex Pre budding complex forming for soluble proteins (PAS_chr2-1_0878_COPII_TransM_ERGL1B_sec_Sec12p_Sar1p_Shl23p_Lst1p_Bet1p_Bos1p_complex)
   H2O + GTP + PAS_chr2-1_0878_M8 -> Phosphate + H+ + GDP + PAS_chr2-1_0878_M8_COP_coated  (endoplasmic reticulum)

12243. PAS chr2-1 0878 M9 ERAD misfold sec Kar2p complex (PAS_chr2-1_0878_misfold_ERAD_sec_Kar2p_complex)
   16 ATP + 16 H2O + PAS_chr2-1_0878_M9 -> 16 ADP + 16 Phosphate + 16 H+ + PAS_chr2-1_0878_M9_misf  (endoplasmic reticulum)

12244. PAS chr2-1 0878 M9 ERAD2B (PAS_chr2-1_0878_ERAD2B)
   PAS_chr2-1_0878_M9_misf -> PAS_chr2-1_0878_M9_misf_G1  (endoplasmic reticulum)

12245. PAS_chr2-1_0878_M9_ER demanosylation_s_ERAD3A_sec_Mns1p_complex (PAS_chr2-1_0878_ERAD3A_sec_Mns1p_complex)
   2 H2O + PAS_chr2-1_0878_M9_misf_G1 -> 2 D-Mannose + PAS_chr2-1_0878_M9_misf_G2  (endoplasmic reticulum)

12246. PAS_chr2-1_0878_M9_ERNG_FL_NG_Htm1p_Pdi1P complex ER demanosylation (PAS_chr2-1_0878_ERAD4A_sec_Mnl1p_Pdi1p_complex)
   2 H2O + PAS_chr2-1_0878_M9_misf_G2 -> 2 D-Mannose + PAS_chr2-1_0878_M9_misf_G3  (endoplasmic reticulum)

12247. PAS chr2-1 0878 M9 GPImisfoldII (PAS_chr2-1_0878_ERAD5B)
   PAS_chr2-1_0878_M9_misf_G3 -> PAS_chr2-1_0878_M9_misf_G4  (endoplasmic reticulum)

12248. PAS chr2-1 0878 M9 sec Ubc6p Ubc7p Hrd1p Hrd3p Der1p complex (PAS_chr2-1_0878_ERADM_sec_Ubc6p_Ubc7p_Hrd1p_Hrd3p_Der1p_complex)
   PAS_chr2-1_0878_M9_misf_G4 -> PAS_chr2-1_0878_M9_misf_G5  (endoplasmic reticulum)

12249. PAS chr2-1 0878 M9 ERADM2 sec Ubc6p Ubc7p Doa10p complex (PAS_chr2-1_0878_ERADM2_sec_Ubc6p_Ubc7p_Doa10p_complex)
   PAS_chr2-1_0878_M9_misf_G4 -> PAS_chr2-1_0878_M9_misf_G5  (endoplasmic reticulum)

12250. PAS chr2-1 0878 M9 cycle accumulation (PAS_chr2-1_0878_cycle_accumulation)
   PAS_chr2-1_0878_M9_misf -> PAS_chr2-1_0878_M9_misf2  (endoplasmic reticulum)

12251. PAS chr2-1 0878 M9 cycle accumulation sec acc kar2p complex (PAS_chr2-1_0878_cycle_accumulation_sec_acc_Kar2p_complex)
   160 ATP + 160 H2O + PAS_chr2-1_0878_M9_misf2 -> 160 ADP + 160 Phosphate + 160 H+ + PAS_chr2-1_0878_M9_misfolding_acc  (endoplasmic reticulum)

12252. PAS_chr2-1_0885 folding into c (PAS_chr2-1_0885_folding_c)
   PAS_chr2-1_0885_peptide -> PAS_chr2-1_0885_folding  (cytoplasm)

12253. PAS_chr2-1_0885 Misfolding (PAS_chr2-1_0885_misfold_c)
   PAS_chr2-1_0885_folding -> PAS_chr2-1_0885_misfolding  (cytoplasm)

12254. PAS_chr2-1_0885 Misfolding (PAS_chr2-1_0885_degradation_misfolding_c)
   PAS_chr2-1_0885_misfolding -> PAS_chr2-1_0885_subunit  (cytoplasm)

12255. r_PAS_chr2-1_0885_subunit_degradation
   380 H2O + 380 ATP + PAS_chr2-1_0885_subunit -> 380 H+ + 380 Phosphate + 8 L-Glutamine + 23 L-Glutamate + 380 ADP + 9 L-Methionine + 18 L-Serine + 16 L-Alanine + 19 L-Aspartate + 16 Glycine + 9 L-Asparagine + 7 L-Arginine + 4 L-Tryptophan + 15 L-Phenylalanine + 23 L-Lysine + 12 L-Tyrosine + 14 L-Threonine + 5 L-Cysteine + 29 L-Leucine + 10 L-Histidine + 20 L-Valine + 16 L-Proline + 21 L-Isoleucine  (cytoplasm)

12256. PAS_chr2-2_0009_Post_translation_PSTA_sec_RAC_complex
   PAS_chr2-2_0009_peptide -> PAS_chr2-2_0009_translocate_1  (cytoplasm)

12257. PAS_chr2-2_0009_Post_translation_PSTA_sec_Ssa1_Ydj1_Snl1_complex
   H2O + ATP + PAS_chr2-2_0009_translocate_1 -> H+ + Phosphate + ADP + PAS_chr2-2_0009_translocate_2  (cytoplasm)

12258. PAS_chr2-2_0009_Post_translation_PSTA_sec_SEC61SEC63C_complex
   PAS_chr2-2_0009_translocate_2 -> PAS_chr2-2_0009_translocate_3  (cytoplasm)

12259. PAS_chr2-2_0017_Post_translation_PSTA_sec_RAC_complex
   PAS_chr2-2_0017_peptide -> PAS_chr2-2_0017_translocate_1  (cytoplasm)

12260. PAS_chr2-2_0017_Post_translation_PSTA_sec_Ssa1_Ydj1_Snl1_complex
   H2O + ATP + PAS_chr2-2_0017_translocate_1 -> H+ + Phosphate + ADP + PAS_chr2-2_0017_translocate_2  (cytoplasm)

12261. PAS_chr2-2_0017_Post_translation_PSTA_sec_SEC61SEC63C_complex
   PAS_chr2-2_0017_translocate_2 -> PAS_chr2-2_0017_translocate_3  (cytoplasm)

12262. PAS_chr2-2_0017_ERNG_NG_OSTC_complex ER N-glycosylation (PAS_chr2-2_0017_ERNG_NG_sec_OSTC_complex)
   4 (Glc)3(GlcNAc)2(Man)9(PP-Dol)1 + PAS_chr2-2_0017 -> 4 Dolichyl phosphate + PAS_chr2-2_0017_G3M9  (endoplasmic reticulum)

12263. PAS_chr2-2_0017_ERNG_FLI_NG_Cwh41p_complex ER Glycan trimming I (PAS_chr2-2_0017_ERNG_FLI_NG_sec_Cwh41p_complex)
   4 H2O + PAS_chr2-2_0017_G3M9 -> 4 D-Glucose + PAS_chr2-2_0017_G2M9  (endoplasmic reticulum)

12264. PAS_chr2-2_0017_ERNG_FLII_NG_Rot2p_complex ER Glycan trimming II (PAS_chr2-2_0017_ERNG_FLII_NG_sec_Rot2p_complex)
   4 H2O + PAS_chr2-2_0017_G2M9 -> 4 D-Glucose + PAS_chr2-2_0017_G1M9  (endoplasmic reticulum)

12265. PAS_chr2-2_0017_ERNG_FLIII_NG_Rot2p_complex ER Glycan trimming III (PAS_chr2-2_0017_ERNG_FLIII_NG_sec_Rot2p_complex)
   4 H2O + PAS_chr2-2_0017_G1M9 -> 4 D-Glucose + PAS_chr2-2_0017_M9  (endoplasmic reticulum)

12266. PAS_chr2-2_0017_ERNG_FLIV_NG_Mns1p_complex ER demanosylation I (PAS_chr2-2_0017_ERNG_FLIV_NG_sec_Mns1p_complex)
   4 H2O + PAS_chr2-2_0017_M9 -> 4 D-Mannose + PAS_chr2-2_0017_M8  (endoplasmic reticulum)

12267. PAS_chr2-2_0017_M8_COPII_TransM_ERGL1B_sec_Sec12p_Sar1p_Sec23p_Sec24p_Bet1p_Bos1p_complex Pre budding complex forming for soluble proteins (PAS_chr2-2_0017_COPII_TransM_ERGL1B_sec_Sec12p_Sar1p_Sec23p_Sec24p_Bet1p_Bos1p_complex)
   H2O + GTP + PAS_chr2-2_0017_M8 -> Phosphate + H+ + GDP + PAS_chr2-2_0017_M8_COP_coated  (endoplasmic reticulum)

12268. PAS_chr2-2_0017_M8_COPII_TransM_ERGL1B_sec_Sec12p_Sar1p_Shl23p_Lst1p_Bet1p_Bos1p_complex Pre budding complex forming for soluble proteins (PAS_chr2-2_0017_COPII_TransM_ERGL1B_sec_Sec12p_Sar1p_Shl23p_Lst1p_Bet1p_Bos1p_complex)
   H2O + GTP + PAS_chr2-2_0017_M8 -> Phosphate + H+ + GDP + PAS_chr2-2_0017_M8_COP_coated  (endoplasmic reticulum)

12269. PAS chr2-2 0017 M9 ERAD misfold sec Kar2p complex (PAS_chr2-2_0017_misfold_ERAD_sec_Kar2p_complex)
   16 ATP + 16 H2O + PAS_chr2-2_0017_M9 -> 16 ADP + 16 Phosphate + 16 H+ + PAS_chr2-2_0017_M9_misf  (endoplasmic reticulum)

12270. PAS chr2-2 0017 M9 ERAD2B (PAS_chr2-2_0017_ERAD2B)
   PAS_chr2-2_0017_M9_misf -> PAS_chr2-2_0017_M9_misf_G1  (endoplasmic reticulum)

12271. PAS_chr2-2_0017_M9_ER demanosylation_s_ERAD3A_sec_Mns1p_complex (PAS_chr2-2_0017_ERAD3A_sec_Mns1p_complex)
   4 H2O + PAS_chr2-2_0017_M9_misf_G1 -> 4 D-Mannose + PAS_chr2-2_0017_M9_misf_G2  (endoplasmic reticulum)

12272. PAS_chr2-2_0017_M9_ERNG_FL_NG_Htm1p_Pdi1P complex ER demanosylation (PAS_chr2-2_0017_ERAD4A_sec_Mnl1p_Pdi1p_complex)
   4 H2O + PAS_chr2-2_0017_M9_misf_G2 -> 4 D-Mannose + PAS_chr2-2_0017_M9_misf_G3  (endoplasmic reticulum)

12273. PAS chr2-2 0017 M9 GPImisfoldII (PAS_chr2-2_0017_ERAD5B)
   PAS_chr2-2_0017_M9_misf_G3 -> PAS_chr2-2_0017_M9_misf_G4  (endoplasmic reticulum)

12274. PAS_chr2-2_0017_M9_Survaliancecplx formation of misfoled protein_Yos9p_Hrd3p_Hrd1p_Usa1p_Der1p (PAS_chr2-2_0017_ERADL_sec_Ubc6p_Ubc7p_Yos9p_Hrd1p_Hrd3p_Der1p_Usa1p_complex)
   PAS_chr2-2_0017_M9_misf_G4 -> PAS_chr2-2_0017_M9_misf_G5  (endoplasmic reticulum)

12275. PAS chr2-2 0017 M9 cycle accumulation (PAS_chr2-2_0017_cycle_accumulation)
   PAS_chr2-2_0017_M9_misf -> PAS_chr2-2_0017_M9_misf2  (endoplasmic reticulum)

12276. PAS chr2-2 0017 M9 cycle accumulation sec acc kar2p complex (PAS_chr2-2_0017_cycle_accumulation_sec_acc_Kar2p_complex)
   160 ATP + 160 H2O + PAS_chr2-2_0017_M9_misf2 -> 160 ADP + 160 Phosphate + 160 H+ + PAS_chr2-2_0017_M9_misfolding_acc  (endoplasmic reticulum)

12277. PAS_chr2-2_0021_Post_translation_PSTA_sec_RAC_complex
   PAS_chr2-2_0021_peptide -> PAS_chr2-2_0021_translocate_1  (cytoplasm)

12278. PAS_chr2-2_0021_Post_translation_PSTA_sec_Ssa1_Ydj1_Snl1_complex
   H2O + ATP + PAS_chr2-2_0021_translocate_1 -> H+ + Phosphate + ADP + PAS_chr2-2_0021_translocate_2  (cytoplasm)

12279. PAS_chr2-2_0021_Post_translation_PSTA_sec_SEC61SEC63C_complex
   PAS_chr2-2_0021_translocate_2 -> PAS_chr2-2_0021_translocate_3  (cytoplasm)

12280. PAS_chr2-2_0024 folding into c (PAS_chr2-2_0024_folding_c)
   PAS_chr2-2_0024_peptide -> PAS_chr2-2_0024_folding  (cytoplasm)

12281. PAS_chr2-2_0024 Misfolding (PAS_chr2-2_0024_misfold_c)
   PAS_chr2-2_0024_folding -> PAS_chr2-2_0024_misfolding  (cytoplasm)

12282. PAS_chr2-2_0024 Misfolding (PAS_chr2-2_0024_degradation_misfolding_c)
   PAS_chr2-2_0024_misfolding -> PAS_chr2-2_0024_subunit  (cytoplasm)

12283. r_PAS_chr2-2_0024_subunit_degradation
   1526 H2O + 1526 ATP + PAS_chr2-2_0024_subunit -> 1526 H+ + 1526 Phosphate + 39 L-Glutamine + 84 L-Glutamate + 1526 ADP + 33 L-Methionine + 66 L-Serine + 112 L-Alanine + 67 L-Aspartate + 86 Glycine + 47 L-Asparagine + 62 L-Arginine + 8 L-Tryptophan + 42 L-Phenylalanine + 65 L-Lysine + 36 L-Tyrosine + 62 L-Threonine + 11 L-Cysteine + 95 L-Leucine + 27 L-Histidine + 96 L-Valine + 58 L-Proline + 79 L-Isoleucine  (cytoplasm)

12284. PAS_chr2-2_0034 folding into c (PAS_chr2-2_0034_folding_c)
   PAS_chr2-2_0034_peptide -> PAS_chr2-2_0034_folding  (cytoplasm)

12285. PAS_chr2-2_0034 Misfolding (PAS_chr2-2_0034_misfold_c)
   PAS_chr2-2_0034_folding -> PAS_chr2-2_0034_misfolding  (cytoplasm)

12286. PAS_chr2-2_0034 Misfolding (PAS_chr2-2_0034_degradation_misfolding_c)
   PAS_chr2-2_0034_misfolding -> PAS_chr2-2_0034_subunit  (cytoplasm)

12287. r_PAS_chr2-2_0034_subunit_degradation
   386 H2O + 386 ATP + PAS_chr2-2_0034_subunit -> 386 H+ + 386 Phosphate + 8 L-Glutamine + 18 L-Glutamate + 386 ADP + 6 L-Methionine + 20 L-Serine + 27 L-Alanine + 18 L-Aspartate + 25 Glycine + 9 L-Asparagine + 11 L-Arginine + 2 L-Tryptophan + 12 L-Phenylalanine + 21 L-Lysine + 10 L-Tyrosine + 18 L-Threonine + 3 L-Cysteine + 37 L-Leucine + 5 L-Histidine + 24 L-Valine + 13 L-Proline + 11 L-Isoleucine  (cytoplasm)

12288. PAS_chr2-2_0035_Post_translation_PSTA_sec_RAC_complex
   PAS_chr2-2_0035_peptide -> PAS_chr2-2_0035_translocate_1  (cytoplasm)

12289. PAS_chr2-2_0035_Post_translation_PSTA_sec_Ssa1_Ydj1_Snl1_complex
   H2O + ATP + PAS_chr2-2_0035_translocate_1 -> H+ + Phosphate + ADP + PAS_chr2-2_0035_translocate_2  (cytoplasm)

12290. PAS_chr2-2_0035_Post_translation_PSTA_sec_SEC61SEC63C_complex
   PAS_chr2-2_0035_translocate_2 -> PAS_chr2-2_0035_translocate_3  (cytoplasm)

12291. PAS_chr2-2_0036_Post_translation_PSTA_sec_RAC_complex
   PAS_chr2-2_0036_peptide -> PAS_chr2-2_0036_translocate_1  (cytoplasm)

12292. PAS_chr2-2_0036_Post_translation_PSTA_sec_Ssa1_Ydj1_Snl1_complex
   H2O + ATP + PAS_chr2-2_0036_translocate_1 -> H+ + Phosphate + ADP + PAS_chr2-2_0036_translocate_2  (cytoplasm)

12293. PAS_chr2-2_0036_Post_translation_PSTA_sec_SEC61SEC63C_complex
   PAS_chr2-2_0036_translocate_2 -> PAS_chr2-2_0036_translocate_3  (cytoplasm)

12294. PAS_chr2-2_0036_ERNG_NG_OSTC_complex ER N-glycosylation (PAS_chr2-2_0036_ERNG_NG_sec_OSTC_complex)
   (Glc)3(GlcNAc)2(Man)9(PP-Dol)1 + PAS_chr2-2_0036 -> Dolichyl phosphate + PAS_chr2-2_0036_G3M9  (endoplasmic reticulum)

12295. PAS_chr2-2_0036_ERNG_FLI_NG_Cwh41p_complex ER Glycan trimming I (PAS_chr2-2_0036_ERNG_FLI_NG_sec_Cwh41p_complex)
   H2O + PAS_chr2-2_0036_G3M9 -> D-Glucose + PAS_chr2-2_0036_G2M9  (endoplasmic reticulum)

12296. PAS_chr2-2_0036_ERNG_FLII_NG_Rot2p_complex ER Glycan trimming II (PAS_chr2-2_0036_ERNG_FLII_NG_sec_Rot2p_complex)
   H2O + PAS_chr2-2_0036_G2M9 -> D-Glucose + PAS_chr2-2_0036_G1M9  (endoplasmic reticulum)

12297. PAS_chr2-2_0036_ERNG_FLIII_NG_Rot2p_complex ER Glycan trimming III (PAS_chr2-2_0036_ERNG_FLIII_NG_sec_Rot2p_complex)
   H2O + PAS_chr2-2_0036_G1M9 -> D-Glucose + PAS_chr2-2_0036_M9  (endoplasmic reticulum)

12298. PAS_chr2-2_0036_ERNG_FLIV_NG_Mns1p_complex ER demanosylation I (PAS_chr2-2_0036_ERNG_FLIV_NG_sec_Mns1p_complex)
   H2O + PAS_chr2-2_0036_M9 -> D-Mannose + PAS_chr2-2_0036_M8  (endoplasmic reticulum)

12299. PAS_chr2-2_0036_M8_COPII_TransM_ERGL1B_sec_Sec12p_Sar1p_Sec23p_Sec24p_Bet1p_Bos1p_complex Pre budding complex forming for soluble proteins (PAS_chr2-2_0036_COPII_TransM_ERGL1B_sec_Sec12p_Sar1p_Sec23p_Sec24p_Bet1p_Bos1p_complex)
   H2O + GTP + PAS_chr2-2_0036_M8 -> Phosphate + H+ + GDP + PAS_chr2-2_0036_M8_COP_coated  (endoplasmic reticulum)

12300. PAS_chr2-2_0036_M8_COPII_TransM_ERGL1B_sec_Sec12p_Sar1p_Shl23p_Lst1p_Bet1p_Bos1p_complex Pre budding complex forming for soluble proteins (PAS_chr2-2_0036_COPII_TransM_ERGL1B_sec_Sec12p_Sar1p_Shl23p_Lst1p_Bet1p_Bos1p_complex)
   H2O + GTP + PAS_chr2-2_0036_M8 -> Phosphate + H+ + GDP + PAS_chr2-2_0036_M8_COP_coated  (endoplasmic reticulum)

12301. PAS chr2-2 0036 M9 ERAD misfold sec Kar2p complex (PAS_chr2-2_0036_misfold_ERAD_sec_Kar2p_complex)
   15 ATP + 15 H2O + PAS_chr2-2_0036_M9 -> 15 ADP + 15 Phosphate + 15 H+ + PAS_chr2-2_0036_M9_misf  (endoplasmic reticulum)

12302. PAS chr2-2 0036 M9 ERAD2B (PAS_chr2-2_0036_ERAD2B)
   PAS_chr2-2_0036_M9_misf -> PAS_chr2-2_0036_M9_misf_G1  (endoplasmic reticulum)

12303. PAS_chr2-2_0036_M9_ER demanosylation_s_ERAD3A_sec_Mns1p_complex (PAS_chr2-2_0036_ERAD3A_sec_Mns1p_complex)
   H2O + PAS_chr2-2_0036_M9_misf_G1 -> D-Mannose + PAS_chr2-2_0036_M9_misf_G2  (endoplasmic reticulum)

12304. PAS_chr2-2_0036_M9_ERNG_FL_NG_Htm1p_Pdi1P complex ER demanosylation (PAS_chr2-2_0036_ERAD4A_sec_Mnl1p_Pdi1p_complex)
   H2O + PAS_chr2-2_0036_M9_misf_G2 -> D-Mannose + PAS_chr2-2_0036_M9_misf_G3  (endoplasmic reticulum)

12305. PAS chr2-2 0036 M9 GPImisfoldII (PAS_chr2-2_0036_ERAD5B)
   PAS_chr2-2_0036_M9_misf_G3 -> PAS_chr2-2_0036_M9_misf_G4  (endoplasmic reticulum)

12306. PAS chr2-2 0036 M9 sec Ubc6p Ubc7p Hrd1p Hrd3p Der1p complex (PAS_chr2-2_0036_ERADM_sec_Ubc6p_Ubc7p_Hrd1p_Hrd3p_Der1p_complex)
   PAS_chr2-2_0036_M9_misf_G4 -> PAS_chr2-2_0036_M9_misf_G5  (endoplasmic reticulum)